Model Exported from COBRA Toolbox (Aruldoss-Immanuel/Community_model): Glycerophospholipid metabolism
Organism: Lactiplantibacillus plantarum WCFS1
27 reactions and 62 genes.

1. cyclopropane fatty acid synthase (n18:0), EC 2.1.1.79
   cis-Octadec-2-enoyl-[acyl-carrier-protein] + S-Adenosyl-L-methionine -> H+ + cyclopropanoyl octadecanoyl-[acyl-carrier protein] + S-Adenosyl-L-homocysteine  (cytoplasm)
   Genes: lp_3174 or lp_1696

2. 1-Acyl-glycerol-3-phosphate acyltransferase (Lb plantarum specific), EC 2.3.1.51
   0.03 Tetradecanoyl acyl carrier protein + 0.26 Hexadecanoyl acyl carrier protein + 0.12 cis-Hexadec-2-enoyl-[acyl-carrier protein] + 0.32 cis-Octadec-2-enoyl-[acyl-carrier-protein] + 0.01 1-Acyl-sn-glycerol 3-phosphate (Lb plantarum specific) + 0.25 cyclopropanoyl octadecanoyl-[acyl-carrier protein] + 0.02 Octadecanoyl-ACP (n-C18:0ACP) -> acyl carrier protein + 0.01 phosphatidic acid (Lb plantarum specific)  (cytoplasm)
   Genes: lp_2060

3. CDP-Diacylglycerol synthetase (LPL specific), EC 2.7.7.41
   H+ + 0.01 phosphatidic acid (Lb plantarum specific) + CTP <-> Diphosphate + 0.01 CDPdiacylglycerol (LPL specific)  (cytoplasm)
   Genes: lp_2050

4. Phosphatidylglycerol synthase (LPL specific), EC 2.7.8.5
   0.01 CDPdiacylglycerol (LPL specific) + sn-Glycerol 3-phosphate <-> H+ + CMP + 0.01 pgp_LME  (cytoplasm)
   Genes: lp_2303

5. Phosphatidylglycerol phosphate phosphatase (LPL specific), EC 3.1.3.27
   H2O + 0.01 pgp_LME -> 0.01 Phospatidylglycerol (LPL specific) + Phosphate  (cytoplasm)
   Genes: lp_3342

6. Cardiolipin Synthase (LPL specific), EC 2.7.8.41
   0.02 Phospatidylglycerol (LPL specific) <-> 0.01 Cardiolipin (LPL specific) + Glycerol  (cytoplasm)
   Genes: lp_3273

7. glycerol kinase, EC 2.7.1.30
   ATP + Glycerol -> ADP + H+ + sn-Glycerol 3-phosphate  (cytoplasm)
   Genes: lp_0834 or lp_0370

8. glycerol-3-phosphate cytidylyltransferase, EC 2.7.7.39
   H+ + CTP + sn-Glycerol 3-phosphate -> Diphosphate + CDPglycerol  (cytoplasm)
   Genes: lp_0267 or lp_1248

9. glycerol 3 phosphate dehydrogenase FAD, EC 1.1.99.5
   FAD + sn-Glycerol 3-phosphate <-> Dihydroxyacetone phosphate + Flavin adenine dinucleotide reduced  (cytoplasm)
   Genes: lp_0371

10. glycerol-3-phosphate dehydrogenase (NAD), EC 1.1.1.94
   Nicotinamide adenine dinucleotide + sn-Glycerol 3-phosphate <-> H+ + Nicotinamide adenine dinucleotide - reduced + Dihydroxyacetone phosphate  (cytoplasm)
   Genes: lp_0756

11. glycerol 3 phosphate dehydrogenase NADP, EC 1.1.1.94
   Nicotinamide adenine dinucleotide phosphate + sn-Glycerol 3-phosphate <-> H+ + Nicotinamide adenine dinucleotide phosphate - reduced + Dihydroxyacetone phosphate  (cytoplasm)
   Genes: lp_0756

12. glycerol 3 phosphate dehydrogenase menaquinone 7, EC 1.1.99.5
   Menaquinone 7 + sn-Glycerol 3-phosphate -> Menaquinol 7 + Dihydroxyacetone phosphate  (cytoplasm)
   Genes: lp_0371 Closed in the default model.

13. glycerol 3-phosphate oxidase, EC 1.1.3.21
   O2 + sn-Glycerol 3-phosphate -> Hydrogen peroxide + Dihydroxyacetone phosphate  (cytoplasm)
   Genes: lp_0371

14. glycerol 3-phosphate acyltransferase (Lb plantarum specific), EC 2.3.1.15
   0.03 Tetradecanoyl acyl carrier protein + 0.26 Hexadecanoyl acyl carrier protein + 0.12 cis-Hexadec-2-enoyl-[acyl-carrier protein] + 0.32 cis-Octadec-2-enoyl-[acyl-carrier-protein] + 0.25 cyclopropanoyl octadecanoyl-[acyl-carrier protein] + 0.02 Octadecanoyl-ACP (n-C18:0ACP) + sn-Glycerol 3-phosphate -> acyl carrier protein + 0.01 1-Acyl-sn-glycerol 3-phosphate (Lb plantarum specific)  (cytoplasm)
   Genes: lp_1628 or lp_1842

15. CDP-acylglycerol synthetase, EC 2.7.7.41
   H+ + 0.01 1-Acyl-sn-glycerol 3-phosphate (Lb plantarum specific) + CTP <-> Diphosphate + 0.01 cdpmag_LPL  (cytoplasm)
   Genes: lp_2050

16. Phosphatidylglycerol synthase (LPL specific), EC 2.7.8.5
   cdpmag_LPL + sn-Glycerol 3-phosphate <-> H+ + CMP + lpg_LPL  (cytoplasm)
   Genes: lp_2303

17. lysylphosphatidyl-glycerol synthetase
   0.01 Phospatidylglycerol (LPL specific) + L-Lysine-tRNA (Lys) -> 0.01 1-lysyl-phosphatidyl glycerol (LPL specific) + tRNA(Lys)  (cytoplasm)
   Genes: lp_0690

18. Phosphatidate phosphatase (LPL specific), EC 3.1.3.4
   H2O + 0.01 phosphatidic acid (Lb plantarum specific) -> Phosphate + 0.01 12dgr_LPL  (cytoplasm)
   Genes: lp_1315

19. UDP glucosyltransferase
   UDPglucose + 0.01 12dgr_LPL -> H+ + UDP + 0.01 m12dg_LPL  (cytoplasm)
   Genes: lp_2196

20. UDP glucosyltransferase
   UDPglucose + 0.01 m12dg_LPL -> H+ + UDP + 0.01 d12dg_LPL  (cytoplasm)
   Genes: lp_2196

21. CPS synthase complex, LPL specific
   H2O + 0.5 dTDP-6-deoxy-L-mannose + 0.25 UDPglucose + 0.25 UDPgalactose <-> capsular polysaccharide linkage unit, LPL specific + 2 H+ + 0.5 dTDP + 0.5 UDP  (cytoplasm)
   Genes: (lp_1177 and lp_1178 and lp_1179 and lp_1180 and lp_1181 and lp_1182 and lp_1183 and lp_1184 and lp_1185) or (lp_1197 and lp_1198 and lp_1199 and lp_1201 and lp_1202 and lp_1203 and lp_1204 and lp_1205 and lp_1206) or (lp_1215 and lp_1216 and lp_1220 and lp_1221 and lp_1222 and lp_1224 and lp_1225 and lp_1226 and lp_1227) or (lp_2099 and lp_2100 and lp_2101 and lp_2102 and lp_2103 and lp_2104 and lp_2106 and lp_2107 and lp_2108)

22. Diacylglycerol kinase (LPL specific), EC 2.7.1.107
   ATP + 0.01 dag_LME -> ADP + H+ + 0.01 phosphatidic acid (Lb plantarum specific)  (cytoplasm)
   Genes: lp_1703 or lp_1150 or lp_2159 or lp_1968

23. Glycerophosphodiester phosphodiesterase (sn-Glycero-3-phosphocholine), EC 3.1.4.46
   H2O + sn-Glycero-3-phosphocholine -> H+ + Choline + sn-Glycerol 3-phosphate  (cytoplasm)
   Genes: lp_2344 or lp_1328 or lp_2582 or lp_1578

24. Glycerophosphodiester phosphodiesterase (Glycerophosphoethanolamine), EC 3.1.4.46
   H2O + sn-Glycero-3-phosphoethanolamine -> H+ + sn-Glycerol 3-phosphate + Ethanolamine  (cytoplasm)
   Genes: lp_2344 or lp_1328 or lp_2582 or lp_1578

25. Glycerophosphodiester phosphodiesterase (Glycerophosphoserine), EC 3.1.4.46
   H2O + Glycerophosphoserine -> H+ + sn-Glycerol 3-phosphate + L-Serine  (cytoplasm)
   Genes: lp_2344 or lp_1328 or lp_2582 or lp_1578

26. Glycerophosphodiester phosphodiesterase (Glycerophosphoglycerol), EC 3.1.4.46
   H2O + Glycerophosphoglycerol -> H+ + Glycerol + sn-Glycerol 3-phosphate  (cytoplasm)
   Genes: lp_2344 or lp_1328 or lp_2582 or lp_1578

27. Glycerophosphodiester phosphodiesterase (Glycerophosphoinositol), EC 3.1.4.46
   H2O + sn-Glycero-3-phospho-1-inositol -> H+ + sn-Glycerol 3-phosphate + myo-Inositol  (cytoplasm)
   Genes: lp_2344 or lp_1328 or lp_2582 or lp_1578

Genes: lp_2060, lp_2050, lp_3174, lp_1696, lp_3273, lp_1177, lp_1178, lp_1179, lp_1180, lp_1181, lp_1182, lp_1183, lp_1184, lp_1185, lp_1197, lp_1198, lp_1199, lp_1201, lp_1202, lp_1203, lp_1204, lp_1205, lp_1206, lp_1215, lp_1216, lp_1220, lp_1221, lp_1222, lp_1224, lp_1225, lp_1226, lp_1227, lp_2099, lp_2100, lp_2101, lp_2102, lp_2103, lp_2104, lp_2106, lp_2107, lp_2108, lp_1703, lp_1150, lp_2159, lp_1968, lp_0267, lp_1248, lp_0371, lp_0756, lp_1628, lp_1842, lp_0834, lp_0370, lp_2344, lp_1328, lp_2582, lp_1578, lp_0690, lp_2303, lp_1315, lp_3342, lp_2196